Pathway: Folate biosynthesis - Brucella canis RM6/66
KEGG pathway bcar00790
Organism: Brucella canis RM6/66 (Prokaryotes > Bacteria > Alphaproteobacteria > Brucella)
The steps and any description are KEGG's general ones. This genome's genes are matched to them by orthology.
Class: Metabolism > Metabolism of cofactors and vitamins

[Tetrahydrofolate biosynthesis, GTP => THF (module M00126, complete in this genome)]
(1) GTP => Formamidopyrimidine nucleoside triphosphate. GTP + H2O <=> Formamidopyrimidine nucleoside triphosphate (R00428, EC 3.5.4.16). Catalysed by GTP cyclohydrolase IA: folE (DK60_1126).
(2) Formamidopyrimidine nucleoside triphosphate => 2,5-Diaminopyrimidine nucleoside triphosphate. Formamidopyrimidine nucleoside triphosphate + H2O <=> 2,5-Diaminopyrimidine nucleoside triphosphate + Formate (R05046, EC 3.5.4.16). Catalysed by GTP cyclohydrolase IA: folE.
(3) 2,5-Diaminopyrimidine nucleoside triphosphate <=> 2,5-Diamino-6-(5'-triphosphoryl-3',4'-trihydroxy-2'-oxopentyl)-amino-4-oxopyrimidine (R05048, EC 3.5.4.16). Catalysed by GTP cyclohydrolase IA: folE.
(4) 2,5-Diamino-6-(5'-triphosphoryl-3',4'-trihydroxy-2'-oxopentyl)-amino-4-oxopyrimidine => 7,8-Dihydroneopterin 3'-triphosphate. 7,8-Dihydroneopterin 3'-triphosphate + H2O <=> 2,5-Diamino-6-(5'-triphosphoryl-3',4'-trihydroxy-2'-oxopentyl)-amino-4-oxopyrimidine (R04639, EC 3.5.4.16). Catalysed by GTP cyclohydrolase IA: folE.
(5) 7,8-Dihydroneopterin 3'-triphosphate => Dihydroneopterin phosphate. Reaction R04638. No gene is listed for this step.
(6) Dihydroneopterin phosphate => 7,8-Dihydroneopterin. Reaction R04621. No gene is listed for this step.
- Alternative to steps 5-6: 7,8-Dihydroneopterin 3'-triphosphate => 7,8-Dihydroneopterin. 7,8-Dihydroneopterin 3'-triphosphate + 3 H2O <=> 7,8-Dihydroneopterin + 3 Orthophosphate (R04620, EC 3.1.3.1). Catalysed by alkaline phosphatase: phoA (DK60_1245).
(7) 7,8-Dihydroneopterin => 6-(Hydroxymethyl)-7,8-dihydropterin. 7,8-Dihydroneopterin <=> Glycolaldehyde + 6-(Hydroxymethyl)-7,8-dihydropterin (R03504, EC 4.1.2.25). Catalysed by 7,8-dihydroneopterin aldolase/epimerase/oxygenase: folB (DK60_1082).
(8) 6-(Hydroxymethyl)-7,8-dihydropterin => 6-Hydroxymethyl-7,8-dihydropterin diphosphate. ATP + 6-(Hydroxymethyl)-7,8-dihydropterin <=> AMP + 6-Hydroxymethyl-7,8-dihydropterin diphosphate (R03503, EC 2.7.6.3). Catalysed by 2-amino-4-hydroxy-6-hydroxymethyldihydropteridine diphosphokinase: folK (DK60_1083).
(9) From the product of step 7: 6-(Hydroxymethyl)-7,8-dihydropterin => Dihydropteroate. 6-(Hydroxymethyl)-7,8-dihydropterin + 4-Aminobenzoate <=> Dihydropteroate + H2O (R03066, EC 2.5.1.15). Catalysed by dihydropteroate synthase: folP (DK60_1081).
(10) From the product of step 8: 6-Hydroxymethyl-7,8-dihydropterin diphosphate => Dihydropteroate. 6-Hydroxymethyl-7,8-dihydropterin diphosphate + 4-Aminobenzoate <=> Diphosphate + Dihydropteroate (R03067, EC 2.5.1.15). Catalysed by dihydropteroate synthase: folP.
(11) Dihydropteroate => Dihydrofolate. ATP + Dihydropteroate + L-Glutamate <=> ADP + Orthophosphate + Dihydrofolate (R02237, EC 6.3.2.12, 6.3.2.17). Catalysed by dihydrofolate synthase / folylpolyglutamate synthase: folC (DK60_37).
(12) Dihydrofolate <=> Tetrahydrofolate. Tetrahydrofolate + NAD+ <=> Dihydrofolate + NADH + H+ (R00936, EC 1.5.1.3). Catalysed by dihydrofolate reductase: DK60_1430. Alternatively: Tetrahydrofolate + NADP+ <=> Dihydrofolate + NADPH + H+ (R00939, EC 1.5.1.3). Catalysed by dihydrofolate reductase: DK60_1430.

[PreQ1 biosynthesis, GTP => 7-Aminomethyl-7-deazaguanine (module M00988, complete in this genome)]
(1) GTP => Formamidopyrimidine nucleoside triphosphate. Reaction R00428 (folE), as in step 1 of module M00126.
(2) Formamidopyrimidine nucleoside triphosphate => 2,5-Diaminopyrimidine nucleoside triphosphate. Reaction R05046 (folE), as in step 2 of module M00126.
(3) 2,5-Diaminopyrimidine nucleoside triphosphate => 2,5-Diamino-6-(5'-triphosphoryl-3',4'-trihydroxy-2'-oxopentyl)-amino-4-oxopyrimidine. Reaction R05048 (folE), as in step 3 of module M00126.
(4) 2,5-Diamino-6-(5'-triphosphoryl-3',4'-trihydroxy-2'-oxopentyl)-amino-4-oxopyrimidine => 7,8-Dihydroneopterin 3'-triphosphate. Reaction R04639 (folE), as in step 4 of module M00126.
(5) 7,8-Dihydroneopterin 3'-triphosphate => 6-Carboxy-5,6,7,8-tetrahydropterin. 7,8-Dihydroneopterin 3'-triphosphate + H2O <=> 6-Carboxy-5,6,7,8-tetrahydropterin + Acetaldehyde + Triphosphate (R09959, EC 4.1.2.50). Catalysed by 6-pyruvoyltetrahydropterin/6-carboxytetrahydropterin synthase: queD (DK60_1950).
(6) 6-Carboxy-5,6,7,8-tetrahydropterin => 7-Carboxy-7-carbaguanine. 6-Carboxy-5,6,7,8-tetrahydropterin <=> 7-Carboxy-7-carbaguanine + Ammonia (R10002, EC 4.3.99.3). Catalysed by 7-carboxy-7-deazaguanine synthase: queE (DK60_1951).
(7) 7-Carboxy-7-carbaguanine => 7-Cyano-7-carbaguanine. 2 ATP + Ammonia + 7-Carboxy-7-carbaguanine <=> 2 AMP + 2 Diphosphate + 7-Cyano-7-carbaguanine (R09978, EC 6.3.4.20). Catalysed by 7-cyano-7-deazaguanine synthase: queC (DK60_1949).
(8) 7-Cyano-7-carbaguanine => 7-Aminomethyl-7-carbaguanine. 7-Aminomethyl-7-carbaguanine + 2 NADP+ <=> 7-Cyano-7-carbaguanine + 2 NADPH + 2 H+ (R07605, EC 1.7.1.13). Catalysed by 7-cyano-7-deazaguanine reductase: queF (DK60_1230).

[Molybdenum cofactor biosynthesis, GTP => molybdenum cofactor (module M00880, complete in this genome)]
(1) GTP => (8S)-3',8-Cyclo-7,8-dihydroguanosine 5'-triphosphate. GTP + S-Adenosyl-L-methionine + Reduced acceptor <=> (8S)-3',8-Cyclo-7,8-dihydroguanosine 5'-triphosphate + 5'-Deoxyadenosine + L-Methionine + Acceptor (R09394, EC 4.1.99.22). Catalysed by GTP 3',8-cyclase: moaA (DK60_1010).
(2) (8S)-3',8-Cyclo-7,8-dihydroguanosine 5'-triphosphate => Precursor Z. (8S)-3',8-Cyclo-7,8-dihydroguanosine 5'-triphosphate + H2O <=> Precursor Z + Diphosphate (R11372, EC 4.6.1.17). Catalysed by cyclic pyranopterin monophosphate synthase: moaC (DK60_1193).
(3) Precursor Z => Molybdopterin. Precursor Z + 2 Thiocarboxy-[sulfur-carrier protein] <=> Molybdopterin + 2 Sulfur-carrier protein (R09395, EC 2.8.1.12). Catalysed by molybdopterin synthase catalytic subunit: DK60_765.
(4) Molybdopterin => Adenylated molybdopterin. ATP + Molybdopterin <=> Diphosphate + Adenylated molybdopterin (R09726, EC 2.7.7.75). Catalysed by molybdopterin adenylyltransferase: mog (DK60_2216).
(5) Adenylated molybdopterin => Molybdoenzyme molybdenum cofactor. Adenylated molybdopterin + Molybdate <=> Molybdoenzyme molybdenum cofactor + AMP + H2O (R09735, EC 2.10.1.1). Catalysed by molybdopterin molybdotransferase: DK60_1194.

[Further reactions]
- GTP => 2,5-Diamino-6-(5-phospho-D-ribosylamino)pyrimidin-4(3H)-one. GTP + 4 H2O <=> Formate + 2,5-Diamino-6-(5-phospho-D-ribosylamino)pyrimidin-4(3H)-one + 2 Orthophosphate (R00425, EC 3.5.4.25). Catalysed by 3,4-dihydroxy 2-butanone 4-phosphate synthase / GTP cyclohydrolase II: ribB (DK60_513).
- 7,8-Dihydroneopterin 3'-triphosphate => 6-Pyruvoyltetrahydropterin. 7,8-Dihydroneopterin 3'-triphosphate <=> 6-Pyruvoyltetrahydropterin + Triphosphate (R04286, EC 4.2.3.12). Catalysed by 6-pyruvoyltetrahydropterin/6-carboxytetrahydropterin synthase: queD.
- 7,8-Dihydroneopterin => 7,8-Dihydroxanthopterin. 7,8-Dihydroneopterin + Oxygen <=> 7,8-Dihydroxanthopterin + Formate + Glycolaldehyde (R11037, EC 1.13.11.81). Catalysed by 7,8-dihydroneopterin aldolase/epimerase/oxygenase: folB.
- 7,8-Dihydroneopterin <=> 7,8-Dihydromonapterin (R11073, EC 5.1.99.8). Catalysed by 7,8-dihydroneopterin aldolase/epimerase/oxygenase: folB.
- Dihydrofolate <=> Folate. Dihydrofolate + NAD+ <=> Folate + NADH + H+ (R02235, EC 1.5.1.3). Catalysed by dihydrofolate reductase: DK60_1430.
- Folate => Tetrahydrofolate. Tetrahydrofolate + 2 NAD+ <=> Folate + 2 NADH + 2 H+ (R00937, EC 1.5.1.3). Catalysed by dihydrofolate reductase: DK60_1430.
- Tetrahydrofolate <=> THF-L-glutamate. ATP + Tetrahydrofolate + L-Glutamate <=> ADP + Orthophosphate + THF-L-glutamate (R00942, EC 6.3.2.17). Catalysed by dihydrofolate synthase / folylpolyglutamate synthase: folC.
- Folate => Tetrahydrofolate. Tetrahydrofolate + 2 NADP+ <=> Folate + 2 NADPH + 2 H+ (R00940, EC 1.5.1.3). Catalysed by dihydrofolate reductase: DK60_1430.
- Dihydrofolate <=> Folate. Dihydrofolate + NADP+ <=> Folate + NADPH + H+ (R02236, EC 1.5.1.3). Catalysed by dihydrofolate reductase: DK60_1430.
- 4a-Hydroxytetrahydrobiopterin => Dihydrobiopterin. 4a-Hydroxytetrahydrobiopterin <=> Dihydrobiopterin + H2O (R04734, EC 4.2.1.96). Catalysed by 4a-hydroxytetrahydrobiopterin dehydratase: DK60_191.
- 7,8-Dihydrobiopterin => Tetrahydrobiopterin. Tetrahydrobiopterin + NADP+ <=> 7,8-Dihydrobiopterin + NADPH + H+ (R11765, EC 1.5.1.3). Catalysed by dihydrofolate reductase: DK60_1430.
- Molybdoenzyme molybdenum cofactor => Guanylyl molybdenum cofactor. Molybdoenzyme molybdenum cofactor + GTP <=> Guanylyl molybdenum cofactor + Diphosphate (R11581, EC 2.7.7.77). Catalysed by molybdenum cofactor guanylyltransferase: DK60_1009.
- Chorismate => 4-Amino-4-deoxychorismate. Chorismate + L-Glutamine <=> 4-Amino-4-deoxychorismate + L-Glutamate (R01716, EC 2.6.1.85). Catalysed by para-aminobenzoate synthetase component I: pabB (DK60_2967).
- 4-Amino-4-deoxychorismate => 4-Aminobenzoate. 4-Amino-4-deoxychorismate <=> 4-Aminobenzoate + Pyruvate (R05553, EC 4.1.3.38). Catalysed by 4-amino-4-deoxychorismate lyase: DK60_2966.
- THF-polyglutamate <=> THF-polyglutamate. ATP + THF-polyglutamate(n) + L-Glutamate <=> ADP + Orthophosphate + THF-polyglutamate(n+1) (R04241, EC 6.3.2.17). Catalysed by dihydrofolate synthase / folylpolyglutamate synthase: folC.

[Modules complete in this genome]
- Tetrahydrofolate biosynthesis, GTP => THF (M00126)
- Molybdenum cofactor biosynthesis, GTP => molybdenum cofactor (M00880)
- PreQ1 biosynthesis, GTP => 7-Aminomethyl-7-deazaguanine (M00988)
